1852390.3 (emmamglass/ProbioticsAndWomensHealth): Transport
Organism: Corynebacterium fournieri
42 reactions.
The model file names no subsystems; reactions are grouped by the subsystem or pathway that their identifiers have in BiGG, VMH, KEGG or MetaCyc, so a group may be only a fragment of its pathway.

1. calcium (Ca+2) transport via diffusion (extracellular to periplasm)
   Ca2+ [extracellular] <=> Ca2+ [cytosol]

2. Cotransport of L-leucine and H+
   2 H+ [extracellular] + 2 L-Leucine [extracellular] <=> 2 H+ [cytosol] + 2 L-Leucine [cytosol]

3. L-proline transport via diffusion (extracellular to periplasm)
   L-Proline [extracellular] <=> L-Proline [cytosol]

4. Nicotinamide Transport
   Nicotinamide [extracellular] <=> Nicotinamide [cytosol]

5. Abc-Type Manganese Permease Complex, EC 3.6.3.35, 3.A.1.15.-, 7.2.2.c
   Mn2+ [extracellular] + H2O [extracellular] + ATP [cytosol] <=> Mn2+ [cytosol] + ADP [cytosol] + Phosphate [cytosol] + H+ [cytosol]

6. Thiamine Transport Via Abc System, EC 7.6.2.p
   Thiamin [extracellular] + H2O [extracellular] + ATP [cytosol] => ADP [cytosol] + Phosphate [cytosol] + H+ [cytosol] + Thiamin [cytosol]

7. JM_Cre_733
   Oxaloacetate [extracellular] + Citrate [extracellular] + H+ [extracellular] <=> Oxaloacetate [cytosol] + H+ [cytosol] + Citrate [cytosol]

8. Cotransport of L-cysteine and H+
   2 H+ [extracellular] + 2 L-Cysteine [extracellular] <=> 2 H+ [cytosol] + 2 L-Cysteine [cytosol]

9. Nonpolar-Amino-Acid-Transporting Atpase, EC 3.6.3.22
   L-Tryptophan [extracellular] + H2O [extracellular] + ATP [cytosol] => ADP [cytosol] + Phosphate [cytosol] + L-Tryptophan [cytosol] + H+ [cytosol]

10. Nonpolar-Amino-Acid-Transporting Atpase, EC 3.6.3.22
   L-Valine [extracellular] + H2O [extracellular] + ATP [cytosol] => ADP [cytosol] + Phosphate [cytosol] + H+ [cytosol] + L-Valine [cytosol]

11. Nitrite reductase (Ubiquinol-8)
   3 Ubiquinol-8 [extracellular] + H+ [extracellular] + Nitrite [extracellular] => 2 H2O [cytosol] + NH3 [cytosol] + 3 Ubiquinone-8 [cytosol]

12. Vitamin B6 Transport (Plasma Membrane)
   Pyridoxol [extracellular] <=> Pyridoxol [cytosol]

13. Chloride/Proton Antiport
   2 Cl- [extracellular] + H+ [extracellular] <=> 2 Cl- [cytosol] + H+ [cytosol]

14. cytidine transport via diffusion (extracellular to periplasm)
   Cytidine [extracellular] <=> Cytidine [cytosol]

15. Light_rxn_1
   2 NADPH [cytosol] + O2 [cytosol] + 14 H+ [cytosol] => 2 H2O [extracellular] + 2 NADP [cytosol] + 12 H+ [extracellular]

16. L-tyrosine transport via diffusion (extracellular to periplasm)
   L-Tyrosine [extracellular] <=> L-Tyrosine [cytosol]

17. TRANS-RXN0-240.cp
   BIOT [extracellular] <=> BIOT [cytosol]

18. Cotransport of L-histidine and H+
   2 L-Histidine [extracellular] + 2 H+ [extracellular] <=> 2 H+ [cytosol] + 2 L-Histidine [cytosol]

19. Oxaloacetate Decarboxylase (na pump)
   Oxaloacetate [extracellular] + H+ [extracellular] + 2 Na+ [extracellular] <=> 2 Na+ [cytosol] + CO2 [cytosol] + Pyruvate [cytosol]

20. Pantothenate transport via diffusion (extracellular to periplasm)
   PAN [extracellular] <=> PAN [cytosol]

21. Trithionate Reductase
   Trithionate [extracellular] + Ubiquinol-8 [extracellular] <=> Sulfite [cytosol] + H2S2O3 [cytosol] + Ubiquinone-8 [cytosol]

22. Nonpolar-Amino-Acid-Transporting Atpase, EC 3.6.3.22
   L-Proline [extracellular] + H2O [extracellular] + ATP [cytosol] => ADP [cytosol] + Phosphate [cytosol] + H+ [cytosol] + L-Proline [cytosol]

23. Riboflavin permease
   Riboflavin [extracellular] <=> Riboflavin [cytosol]

24. Cotransport of L-methionine and H+
   2 L-Methionine [extracellular] + 2 H+ [extracellular] <=> 2 L-Methionine [cytosol] + 2 H+ [cytosol]

25. Mannose-6-phosphate transport via phosphate antiport (periplasm)
   D-mannose-6-phosphate [extracellular] + 2 Phosphate [extracellular] <=> 2 Phosphate [cytosol] + D-mannose-6-phosphate [cytosol]

26. MAN6P transport in/out via proton symport
   D-mannose-6-phosphate [extracellular] + H+ [extracellular] <=> H+ [cytosol] + D-mannose-6-phosphate [cytosol]

27. Rxnbwi-115367.Ce
   Co2+ [extracellular] + H2O [extracellular] + ATP [cytosol] <=> ADP [cytosol] + Phosphate [cytosol] + H+ [cytosol] + Co2+ [cytosol]

28. Fructose transport via PEP:Pyr PTS (f6p generating) (periplasm)
   Phosphoenolpyruvate [cytosol] + D-Fructose [extracellular] => Pyruvate [cytosol] + D-fructose-6-phosphate [cytosol]

29. Cotransport of L-phenylalanine and H+
   2 L-Phenylalanine [extracellular] + 2 H+ [extracellular] <=> 2 L-Phenylalanine [cytosol] + 2 H+ [cytosol]

30. Mg2+-Importing Atpase, EC 3.6.3.2, 7.2.2.m
   H2O [extracellular] + ATP [cytosol] + Mg [extracellular] => ADP [cytosol] + Phosphate [cytosol] + H+ [cytosol] + Mg [cytosol]

31. Folate Transport (Plasma Membrane)
   Folate [extracellular] <=> Folate [cytosol]

32. Nitrite Transport In Via Proton Symport, Reversible
   Nitrite [extracellular] + H+ [extracellular] <=> H+ [cytosol] + Nitrite [cytosol]

33. Aspartate-glutamate transporter
   L-Glutamate [extracellular] + L-Aspartate [extracellular] <=> L-Glutamate [cytosol] + L-Aspartate [cytosol]

34. Trans-Rxnbwi-115637.Ce.Maizeexp.Asn_Asn
   H+ [extracellular] + L-Asparagine [extracellular] <=> H+ [cytosol] + L-Asparagine [cytosol]

35. Trans-Rxnbwi-115637.Ce.Maizeexp.Thr_Thr
   H+ [extracellular] + L-Threonine [extracellular] <=> H+ [cytosol] + L-Threonine [cytosol]

36. sodium independent glutamine/arginine exchange
   L-Arginine [extracellular] + L-Glutamine [extracellular] <=> L-Arginine [cytosol] + L-Glutamine [cytosol]

37. glucose transport via diffusion (extracellular to periplasm)
   D-Glucose [extracellular] <=> D-Glucose [cytosol]

38. L-lysine transport via diffusion (extracellular to periplasm)
   L-Lysine [extracellular] <=> L-Lysine [cytosol]

39. Cotransport of L-glycine and H+
   2 Glycine [extracellular] + 2 H+ [extracellular] <=> 2 Glycine [cytosol] + 2 H+ [cytosol]

40. Cotransport of L-serine and H+
   2 L-Serine [extracellular] + 2 H+ [extracellular] <=> 2 L-Serine [cytosol] + 2 H+ [cytosol]

41. L-isoleucine transport via diffusion (extracellular to periplasm)
   L-Isoleucine [extracellular] <=> L-Isoleucine [cytosol]

42. Cotransport of L-alanine and H+
   2 L-Alanine [extracellular] + 2 H+ [extracellular] <=> 2 L-Alanine [cytosol] + 2 H+ [cytosol]